Transport in Homo sapiens (part 1 of 37)
Subsystem of ecHuman-GEM-integrated (HanhanXioyoge/ECOMAP), a genome-scale metabolic model of Homo sapiens. It holds 7881 reactions and 648 genes.
The model file names no subsystems; reactions are grouped by the subsystem or pathway that their identifiers have in BiGG, VMH, KEGG or MetaCyc, so a group may be only a fragment of its pathway.

reaction | equation | compartment | EC | gene rule | PMID
MAR00004 | 1-acylglycerol-chylomicron pool [extracellular] -> 1-acylglycerol-chylomicron pool [cytosol] | several | - | - | -
MAR00009 | 1-acylglycerol-VLDL pool [extracellular] -> 1-acylglycerol-VLDL pool [cytosol] | several | - | - | -
MAR00019 | cholesterol-ester pool [extracellular] -> cholesterol-ester pool [lysosome] | several | - | SCARB1 | -
MAR03597 | cholesterol-ester pool [lysosome] -> cholesterol-ester pool [endoplasmic reticulum] | several | - | - | -
MAR00020 | cholesterol-ester pool [cytosol] <-> cholesterol-ester pool [endoplasmic reticulum] | several | - | - | -
MAR00038: 10-Formyltetrahydrofolate Mitochondrial Transport via Diffusion | 10-formyl-THF [cytosol] <-> 10-formyl-THF [mitochondria] | several | - | - | -
MAR00052_EXP_1: 5-Hydroxy-L-Tryptophan Secretion via Secretory Vesicle (ATP Driven) | 5-hydroxy-L-tryptophan [cytosol] + ATP [cytosol] + H2O [cytosol] -> 5-hydroxy-L-tryptophan [extracellular] + ADP [cytosol] + H+ [cytosol] + Pi [cytosol] | several | 1.13.11.52 | SLC18A1 | -
MAR00052_EXP_2: 5-Hydroxy-L-Tryptophan Secretion via Secretory Vesicle (ATP Driven) | 5-hydroxy-L-tryptophan [cytosol] + ATP [cytosol] + H2O [cytosol] -> 5-hydroxy-L-tryptophan [extracellular] + ADP [cytosol] + H+ [cytosol] + Pi [cytosol] | several | 1.13.11.52 | SLC18A2 | -
MAR00054: Cholesterol Precursor Intracellular Transport | provitamin D3 [endoplasmic reticulum] <-> provitamin D3 [cytosol] | several | - | - | -
MAR09988: Transport of Cholesta-5, 7-Dien-3Beta-Ol, Active Transport | ATP [cytosol] + H2O [cytosol] + provitamin D3 [cytosol] -> ADP [cytosol] + H+ [cytosol] + Pi [cytosol] + provitamin D3 [extracellular] | several | 3.1.1.4 | - | -
MAR09989: Transport of Cholesta-5, 7-Dien-3Beta-Ol, Diffusion | provitamin D3 [cytosol] <-> provitamin D3 [extracellular] | several | 3.1.1.4 | - | -
MAR00057: Acetyl Coenzyme A Transport | acetyl-CoA [cytosol] <-> acetyl-CoA [endoplasmic reticulum] | several | - | SLC33A1 | -
MAR00063: Fatty Acid Intracellular Transport | (7Z,10Z,13Z,16Z)-docosatetraenoyl-CoA [cytosol] <-> (7Z,10Z,13Z,16Z)-docosatetraenoyl-CoA [peroxisome] | several | - | - | -
MAR00065: Adrenaline Secretion via Secretory Vesicle (ATP Driven) | adrenaline [cytosol] + ATP [cytosol] + H2O [cytosol] -> ADP [cytosol] + adrenaline [extracellular] + H+ [cytosol] + Pi [cytosol] | several | - | SLC18A1 or SLC18A2 | -
MAR09192 | adrenaline [cytosol] <-> adrenaline [extracellular] | several | - | SLC22A2 or SLC29A4 or SLC22A1 | -
MAR00080_EXP_1: V-Type ATPase, H+ Transporting, Lysosomal | ATP [cytosol] + H2O [cytosol] -> ADP [cytosol] + H+ [lysosome] + Pi [cytosol] | several | 3.6.3.14 | ATP6V0A4 and ATP6V0E1 and ATP6V0B and ATP6V0D2 and ATP6V0C | -
MAR00080_EXP_10: V-Type ATPase, H+ Transporting, Lysosomal | ATP [cytosol] + H2O [cytosol] -> ADP [cytosol] + H+ [lysosome] + Pi [cytosol] | several | 3.6.3.14 | ATP6V1H and ATP6V1D and ATP6V1A and ATP6V1B1 and ATP6V1F and ATP6V1E1 and ATP6V1G1 and ATP6V1C1 | -
MAR00080_EXP_11: V-Type ATPase, H+ Transporting, Lysosomal | ATP [cytosol] + H2O [cytosol] -> ADP [cytosol] + H+ [lysosome] + Pi [cytosol] | several | 3.6.3.14 | ATP6V1H and ATP6V1D and ATP6V1A and ATP6V1F and ATP6V1B2 and ATP6V1C1 and ATP6V1G2 and ATP6V1E2 | -
MAR00080_EXP_12: V-Type ATPase, H+ Transporting, Lysosomal | ATP [cytosol] + H2O [cytosol] -> ADP [cytosol] + H+ [lysosome] + Pi [cytosol] | several | 3.6.3.14 | ATP6V1H and ATP6V1D and ATP6V1A and ATP6V1F and ATP6V1C2 and ATP6V1B2 and ATP6V1G2 and ATP6V1E2 | -
MAR00080_EXP_13: V-Type ATPase, H+ Transporting, Lysosomal | ATP [cytosol] + H2O [cytosol] -> ADP [cytosol] + H+ [lysosome] + Pi [cytosol] | several | 3.6.3.14 | ATP6V1H and ATP6V1D and ATP6V1A and ATP6V1F and ATP6V1E1 and ATP6V1B2 and ATP6V1C1 and ATP6V1G2 | -
MAR00080_EXP_14: V-Type ATPase, H+ Transporting, Lysosomal | ATP [cytosol] + H2O [cytosol] -> ADP [cytosol] + H+ [lysosome] + Pi [cytosol] | several | 3.6.3.14 | ATP6V1H and ATP6V1D and ATP6V1A and ATP6V1B1 and ATP6V1F and ATP6V1E1 and ATP6V1G3 and ATP6V1C1 | -
MAR00080_EXP_15: V-Type ATPase, H+ Transporting, Lysosomal | ATP [cytosol] + H2O [cytosol] -> ADP [cytosol] + H+ [lysosome] + Pi [cytosol] | several | 3.6.3.14 | ATP6V1H and ATP6V1D and ATP6V1A and ATP6V1F and ATP6V1C2 and ATP6V1B2 and ATP6V1G3 and ATP6V1E2 | -
MAR00080_EXP_16: V-Type ATPase, H+ Transporting, Lysosomal | ATP [cytosol] + H2O [cytosol] -> ADP [cytosol] + H+ [lysosome] + Pi [cytosol] | several | 3.6.3.14 | ATP6V1H and ATP6V1D and ATP6V1A and ATP6V1B1 and ATP6V1F and ATP6V1E1 and ATP6V1C2 and ATP6V1G2 | -
MAR00080_EXP_17: V-Type ATPase, H+ Transporting, Lysosomal | ATP [cytosol] + H2O [cytosol] -> ADP [cytosol] + H+ [lysosome] + Pi [cytosol] | several | 3.6.3.14 | ATP6V1H and ATP6V1D and ATP6V1A and ATP6V1B1 and ATP6V1F and ATP6V1C2 and ATP6V1G2 and ATP6V1E2 | -
MAR00080_EXP_18: V-Type ATPase, H+ Transporting, Lysosomal | ATP [cytosol] + H2O [cytosol] -> ADP [cytosol] + H+ [lysosome] + Pi [cytosol] | several | 3.6.3.14 | ATP6V1H and ATP6V1D and ATP6V1A and ATP6V1B1 and ATP6V1F and ATP6V1E1 and ATP6V1C1 and ATP6V1G2 | -
MAR00080_EXP_19: V-Type ATPase, H+ Transporting, Lysosomal | ATP [cytosol] + H2O [cytosol] -> ADP [cytosol] + H+ [lysosome] + Pi [cytosol] | several | 3.6.3.14 | ATP6V1H and ATP6V1D and ATP6V1A and ATP6V1F and ATP6V1B2 and ATP6V1G3 and ATP6V1C1 and ATP6V1E2 | -
MAR00080_EXP_2: V-Type ATPase, H+ Transporting, Lysosomal | ATP [cytosol] + H2O [cytosol] -> ADP [cytosol] + H+ [lysosome] + Pi [cytosol] | several | 3.6.3.14 | ATP6V0E1 and ATP6V0B and ATP6V0D2 and ATP6V0A2 and ATP6V0C | -
MAR00080_EXP_20: V-Type ATPase, H+ Transporting, Lysosomal | ATP [cytosol] + H2O [cytosol] -> ADP [cytosol] + H+ [lysosome] + Pi [cytosol] | several | 3.6.3.14 | ATP6V1H and ATP6V1D and ATP6V1A and ATP6V1F and ATP6V1E1 and ATP6V1B2 and ATP6V1G3 and ATP6V1C1 | -
MAR00080_EXP_21: V-Type ATPase, H+ Transporting, Lysosomal | ATP [cytosol] + H2O [cytosol] -> ADP [cytosol] + H+ [lysosome] + Pi [cytosol] | several | 3.6.3.14 | ATP6V1H and ATP6V1D and ATP6V1A and ATP6V1B1 and ATP6V1F and ATP6V1C1 and ATP6V1G2 and ATP6V1E2 | -
MAR00080_EXP_22: V-Type ATPase, H+ Transporting, Lysosomal | ATP [cytosol] + H2O [cytosol] -> ADP [cytosol] + H+ [lysosome] + Pi [cytosol] | several | 3.6.3.14 | ATP6V1H and ATP6V1D and ATP6V1A and ATP6V1B1 and ATP6V1F and ATP6V1G3 and ATP6V1C1 and ATP6V1E2 | -
MAR00080_EXP_23: V-Type ATPase, H+ Transporting, Lysosomal | ATP [cytosol] + H2O [cytosol] -> ADP [cytosol] + H+ [lysosome] + Pi [cytosol] | several | 3.6.3.14 | ATP6V1H and ATP6V1D and ATP6V1A and ATP6V1F and ATP6V1E1 and ATP6V1C2 and ATP6V1B2 and ATP6V1G3 | -
MAR00080_EXP_24: V-Type ATPase, H+ Transporting, Lysosomal | ATP [cytosol] + H2O [cytosol] -> ADP [cytosol] + H+ [lysosome] + Pi [cytosol] | several | 3.6.3.14 | ATP6V1H and ATP6V1D and ATP6V1A and ATP6V1F and ATP6V1E1 and ATP6V1C2 and ATP6V1B2 and ATP6V1G2 | -
MAR00080_EXP_25: V-Type ATPase, H+ Transporting, Lysosomal | ATP [cytosol] + H2O [cytosol] -> ADP [cytosol] + H+ [lysosome] + Pi [cytosol] | several | 3.6.3.14 | ATP6V1H and ATP6V1D and ATP6V1A and ATP6V1B1 and ATP6V1F and ATP6V1E1 and ATP6V1C2 and ATP6V1G3 | -
MAR00080_EXP_26: V-Type ATPase, H+ Transporting, Lysosomal | ATP [cytosol] + H2O [cytosol] -> ADP [cytosol] + H+ [lysosome] + Pi [cytosol] | several | 3.6.3.14 | ATP6V1H and ATP6V1D and ATP6V1A and ATP6V1B1 and ATP6V1F and ATP6V1C2 and ATP6V1G3 and ATP6V1E2 | -
MAR00080_EXP_27: V-Type ATPase, H+ Transporting, Lysosomal | ATP [cytosol] + H2O [cytosol] -> ADP [cytosol] + H+ [lysosome] + Pi [cytosol] | several | 3.6.3.14 | ATP6V1H and ATP6V1D and ATP6V1A and ATP6V1B1 and ATP6V1F and ATP6V1G1 and ATP6V1C2 and ATP6V1E2 | -
MAR00080_EXP_28: V-Type ATPase, H+ Transporting, Lysosomal | ATP [cytosol] + H2O [cytosol] -> ADP [cytosol] + H+ [lysosome] + Pi [cytosol] | several | 3.6.3.14 | ATP6V1H and ATP6V1D and ATP6V1A and ATP6V1B1 and ATP6V1F and ATP6V1E1 and ATP6V1G1 and ATP6V1C2 | -
MAR00080_EXP_29: V-Type ATPase, H+ Transporting, Lysosomal | ATP [cytosol] + H2O [cytosol] -> ADP [cytosol] + H+ [lysosome] + Pi [cytosol] | several | 3.6.3.14 | ATP6V1H and ATP6V1D and ATP6V1A and ATP6V1F and ATP6V1E1 and ATP6V1G1 and ATP6V1C2 and ATP6V1B2 | -
MAR00080_EXP_3: V-Type ATPase, H+ Transporting, Lysosomal | ATP [cytosol] + H2O [cytosol] -> ADP [cytosol] + H+ [lysosome] + Pi [cytosol] | several | 3.6.3.14 | ATP6V0A4 and ATP6V0E1 and ATP6V0B and ATP6V0D1 and ATP6V0C | -
MAR00080_EXP_30: V-Type ATPase, H+ Transporting, Lysosomal | ATP [cytosol] + H2O [cytosol] -> ADP [cytosol] + H+ [lysosome] + Pi [cytosol] | several | 3.6.3.14 | ATP6V1H and ATP6V1D and ATP6V1A and ATP6V1F and ATP6V1G1 and ATP6V1B2 and ATP6V1C1 and ATP6V1E2 | -
MAR00080_EXP_31: V-Type ATPase, H+ Transporting, Lysosomal | ATP [cytosol] + H2O [cytosol] -> ADP [cytosol] + H+ [lysosome] + Pi [cytosol] | several | 3.6.3.14 | ATP6V1H and ATP6V1D and ATP6V1A and ATP6V1B1 and ATP6V1F and ATP6V1G1 and ATP6V1C1 and ATP6V1E2 | -
MAR00080_EXP_4: V-Type ATPase, H+ Transporting, Lysosomal | ATP [cytosol] + H2O [cytosol] -> ADP [cytosol] + H+ [lysosome] + Pi [cytosol] | several | 3.6.3.14 | ATP6V0A1 and ATP6V0E1 and ATP6V0B and ATP6V0D2 and ATP6V0C | -
MAR00080_EXP_5: V-Type ATPase, H+ Transporting, Lysosomal | ATP [cytosol] + H2O [cytosol] -> ADP [cytosol] + H+ [lysosome] + Pi [cytosol] | several | 3.6.3.14 | ATP6V0A1 and ATP6V0E1 and ATP6V0B and ATP6V0D1 and ATP6V0C | -
MAR00080_EXP_6: V-Type ATPase, H+ Transporting, Lysosomal | ATP [cytosol] + H2O [cytosol] -> ADP [cytosol] + H+ [lysosome] + Pi [cytosol] | several | 3.6.3.14 | TCIRG1 and ATP6V0E1 and ATP6V0B and ATP6V0D1 and ATP6V0C | -
MAR00080_EXP_7: V-Type ATPase, H+ Transporting, Lysosomal | ATP [cytosol] + H2O [cytosol] -> ADP [cytosol] + H+ [lysosome] + Pi [cytosol] | several | 3.6.3.14 | ATP6V0E1 and ATP6V0B and ATP6V0D1 and ATP6V0A2 and ATP6V0C | -
MAR00080_EXP_8: V-Type ATPase, H+ Transporting, Lysosomal | ATP [cytosol] + H2O [cytosol] -> ADP [cytosol] + H+ [lysosome] + Pi [cytosol] | several | 3.6.3.14 | TCIRG1 and ATP6V0E1 and ATP6V0B and ATP6V0D2 and ATP6V0C and ATP6V1H and ATP6V1D and ATP6V1A and ATP6V1F and ATP6V1G1 and ATP6V1C2 and ATP6V1B2 and ATP6V1E2 | -
MAR00080_EXP_9: V-Type ATPase, H+ Transporting, Lysosomal | ATP [cytosol] + H2O [cytosol] -> ADP [cytosol] + H+ [lysosome] + Pi [cytosol] | several | 3.6.3.14 | ATP6V1H and ATP6V1D and ATP6V1A and ATP6V1F and ATP6V1E1 and ATP6V1G1 and ATP6V1B2 and ATP6V1C1 | -
MAR00099: Benzoate Transport (Diffusion) | benzoate [extracellular] <-> benzoate [cytosol] | several | 3.5.1.6 | - | -
MAR00100: Benzene Transporter, Endoplasmic Reticulum | benzoate [cytosol] <-> benzoate [endoplasmic reticulum] | several | - | - | -
MAR11297: Intracellular Transport of Benzoate | benzoate [cytosol] <-> benzoate [mitochondria] | several | - | - | -
MAR00120: Intracellular Transport | CDP-diacylglycerol-LD-PI pool [cytosol] <-> CDP-diacylglycerol-LD-PI pool [mitochondria] | several | 1.1.1.197 | - | -
MAR00127: Fatty Acid Intracellular Transport | (7Z,10Z,13Z,16Z,19Z)-docosapentaenoyl-CoA [cytosol] <-> (7Z,10Z,13Z,16Z,19Z)-docosapentaenoyl-CoA [peroxisome] | several | - | - | -
MAR00136: Crmp Hs Transport | ceramide-1P pool [cytosol] <-> ceramide-1P pool [extracellular] | several | 2.7.7.15 | - | -
MAR00138: Carnitine Transport Peroxisome to Mitochondria | 4,8-dimethylnonanoylcarnitine [peroxisome] <-> 4,8-dimethylnonanoylcarnitine [mitochondria] | several | - | - | -
MAR00315: 4, 8 Dimethylnonanoyl Carnitine Transport, Mitochondrial | 4,8-dimethylnonanoylcarnitine [cytosol] <-> 4,8-dimethylnonanoylcarnitine [mitochondria] | several | 2.3.1.21 | - | -
MAR03520_REV: (reversible) | 4,8-dimethylnonanoylcarnitine [mitochondria] + L-carnitine [cytosol] -> 4,8-dimethylnonanoylcarnitine [cytosol] + L-carnitine [mitochondria] | several | - | - | -
MAR03520 | 4,8-dimethylnonanoylcarnitine [cytosol] + L-carnitine [mitochondria] -> 4,8-dimethylnonanoylcarnitine [mitochondria] + L-carnitine [cytosol] | several | - | - | -
MAR00137: L-Carnitine Outward Transport (H+ Antiport) | H+ [extracellular] + L-carnitine [cytosol] -> H+ [cytosol] + L-carnitine [extracellular] | several | - | SLC22A4 | -
MAR08676 | L-carnitine [cytosol] <-> L-carnitine [extracellular] | several | - | SLC22A4 or SLC22A5 | -
MAR08677_EXP_1 | L-carnitine [extracellular] + Na+ [extracellular] -> L-carnitine [cytosol] + Na+ [cytosol] | several | - | SLC22A16 | -
MAR00158_EXP_1 | butyryl-CoA [mitochondria] + L-carnitine [cytosol] -> butyryl-CoA [cytosol] + L-carnitine [mitochondria] | several | - | ELOVL5 | -
MAR00157 | butyryl-CoA [cytosol] -> butyryl-CoA [mitochondria] | several | - | - | -
MAR00158_EXP_10 | butyryl-CoA [mitochondria] + L-carnitine [cytosol] -> butyryl-CoA [cytosol] + L-carnitine [mitochondria] | several | - | EGFR | -
MAR00158_REV_EXP_1: (reversible) | butyryl-CoA [cytosol] + L-carnitine [mitochondria] -> butyryl-CoA [mitochondria] + L-carnitine [cytosol] | several | - | ELOVL5 | -
MAR00158_EXP_11 | butyryl-CoA [mitochondria] + L-carnitine [cytosol] -> butyryl-CoA [cytosol] + L-carnitine [mitochondria] | several | - | OXSM | -
MAR00158_REV_EXP_10: (reversible) | butyryl-CoA [cytosol] + L-carnitine [mitochondria] -> butyryl-CoA [mitochondria] + L-carnitine [cytosol] | several | - | EGFR | -
MAR00158_EXP_12 | butyryl-CoA [mitochondria] + L-carnitine [cytosol] -> butyryl-CoA [cytosol] + L-carnitine [mitochondria] | several | - | AGPAT3 | -
MAR00158_REV_EXP_11: (reversible) | butyryl-CoA [cytosol] + L-carnitine [mitochondria] -> butyryl-CoA [mitochondria] + L-carnitine [cytosol] | several | - | OXSM | -
MAR00158_EXP_13 | butyryl-CoA [mitochondria] + L-carnitine [cytosol] -> butyryl-CoA [cytosol] + L-carnitine [mitochondria] | several | - | SLC33A1 | -
MAR00158_REV_EXP_12: (reversible) | butyryl-CoA [cytosol] + L-carnitine [mitochondria] -> butyryl-CoA [mitochondria] + L-carnitine [cytosol] | several | - | AGPAT3 | -
MAR00158_EXP_14 | butyryl-CoA [mitochondria] + L-carnitine [cytosol] -> butyryl-CoA [cytosol] + L-carnitine [mitochondria] | several | - | ELOVL6 | -
MAR00158_REV_EXP_13: (reversible) | butyryl-CoA [cytosol] + L-carnitine [mitochondria] -> butyryl-CoA [mitochondria] + L-carnitine [cytosol] | several | - | SLC33A1 | -
MAR00158_EXP_15 | butyryl-CoA [mitochondria] + L-carnitine [cytosol] -> butyryl-CoA [cytosol] + L-carnitine [mitochondria] | several | - | ESCO2 | -
MAR00158_REV_EXP_14: (reversible) | butyryl-CoA [cytosol] + L-carnitine [mitochondria] -> butyryl-CoA [mitochondria] + L-carnitine [cytosol] | several | - | ELOVL6 | -
MAR00158_EXP_16 | butyryl-CoA [mitochondria] + L-carnitine [cytosol] -> butyryl-CoA [cytosol] + L-carnitine [mitochondria] | several | - | LPCAT4 | -
MAR00158_REV_EXP_15: (reversible) | butyryl-CoA [cytosol] + L-carnitine [mitochondria] -> butyryl-CoA [mitochondria] + L-carnitine [cytosol] | several | - | ESCO2 | -
MAR00158_EXP_17 | butyryl-CoA [mitochondria] + L-carnitine [cytosol] -> butyryl-CoA [cytosol] + L-carnitine [mitochondria] | several | - | HYAL3 | -
MAR00158_REV_EXP_16: (reversible) | butyryl-CoA [cytosol] + L-carnitine [mitochondria] -> butyryl-CoA [mitochondria] + L-carnitine [cytosol] | several | - | LPCAT4 | -
MAR00158_EXP_18 | butyryl-CoA [mitochondria] + L-carnitine [cytosol] -> butyryl-CoA [cytosol] + L-carnitine [mitochondria] | several | - | ELOVL2 | -
MAR00158_REV_EXP_17: (reversible) | butyryl-CoA [cytosol] + L-carnitine [mitochondria] -> butyryl-CoA [mitochondria] + L-carnitine [cytosol] | several | - | HYAL3 | -
MAR00158_EXP_2 | butyryl-CoA [mitochondria] + L-carnitine [cytosol] -> butyryl-CoA [cytosol] + L-carnitine [mitochondria] | several | - | AGPAT4 | -
MAR00158_REV_EXP_18: (reversible) | butyryl-CoA [cytosol] + L-carnitine [mitochondria] -> butyryl-CoA [mitochondria] + L-carnitine [cytosol] | several | - | ELOVL2 | -
MAR00158_EXP_3 | butyryl-CoA [mitochondria] + L-carnitine [cytosol] -> butyryl-CoA [cytosol] + L-carnitine [mitochondria] | several | - | PNPLA3 | -
MAR00158_REV_EXP_2: (reversible) | butyryl-CoA [cytosol] + L-carnitine [mitochondria] -> butyryl-CoA [mitochondria] + L-carnitine [cytosol] | several | - | AGPAT4 | -
MAR00158_EXP_4 | butyryl-CoA [mitochondria] + L-carnitine [cytosol] -> butyryl-CoA [cytosol] + L-carnitine [mitochondria] | several | - | TAFAZZIN | -
MAR00158_REV_EXP_3: (reversible) | butyryl-CoA [cytosol] + L-carnitine [mitochondria] -> butyryl-CoA [mitochondria] + L-carnitine [cytosol] | several | - | PNPLA3 | -
MAR00158_EXP_5 | butyryl-CoA [mitochondria] + L-carnitine [cytosol] -> butyryl-CoA [cytosol] + L-carnitine [mitochondria] | several | - | LPCAT3 | -
MAR00158_REV_EXP_4: (reversible) | butyryl-CoA [cytosol] + L-carnitine [mitochondria] -> butyryl-CoA [mitochondria] + L-carnitine [cytosol] | several | - | TAFAZZIN | -
MAR00158_EXP_6 | butyryl-CoA [mitochondria] + L-carnitine [cytosol] -> butyryl-CoA [cytosol] + L-carnitine [mitochondria] | several | - | LPGAT1 | -
MAR00158_REV_EXP_5: (reversible) | butyryl-CoA [cytosol] + L-carnitine [mitochondria] -> butyryl-CoA [mitochondria] + L-carnitine [cytosol] | several | - | LPCAT3 | -
MAR00158_EXP_7 | butyryl-CoA [mitochondria] + L-carnitine [cytosol] -> butyryl-CoA [cytosol] + L-carnitine [mitochondria] | several | - | MBOAT7 | -
MAR00158_REV_EXP_6: (reversible) | butyryl-CoA [cytosol] + L-carnitine [mitochondria] -> butyryl-CoA [mitochondria] + L-carnitine [cytosol] | several | - | LPGAT1 | -
MAR00158_EXP_8 | butyryl-CoA [mitochondria] + L-carnitine [cytosol] -> butyryl-CoA [cytosol] + L-carnitine [mitochondria] | several | - | ESCO1 | -
MAR00158_REV_EXP_7: (reversible) | butyryl-CoA [cytosol] + L-carnitine [mitochondria] -> butyryl-CoA [mitochondria] + L-carnitine [cytosol] | several | - | MBOAT7 | -
MAR00158_EXP_9 | butyryl-CoA [mitochondria] + L-carnitine [cytosol] -> butyryl-CoA [cytosol] + L-carnitine [mitochondria] | several | - | MBOAT2 | -
MAR00158_REV_EXP_8: (reversible) | butyryl-CoA [cytosol] + L-carnitine [mitochondria] -> butyryl-CoA [mitochondria] + L-carnitine [cytosol] | several | - | ESCO1 | -
MAR00160 | L-carnitine [cytosol] + O-butanoylcarnitine [mitochondria] -> L-carnitine [mitochondria] + O-butanoylcarnitine [cytosol] | several | - | SLC25A20 | -
MAR00158_REV_EXP_9: (reversible) | butyryl-CoA [cytosol] + L-carnitine [mitochondria] -> butyryl-CoA [mitochondria] + L-carnitine [cytosol] | several | - | MBOAT2 | -
MAR00162_REV: (reversible) | L-carnitine [cytosol] + L-octanoylcarnitine [mitochondria] -> L-carnitine [mitochondria] + L-octanoylcarnitine [cytosol] | several | - | SLC25A20 | -
MAR00160_REV: (reversible) | L-carnitine [mitochondria] + O-butanoylcarnitine [cytosol] -> L-carnitine [cytosol] + O-butanoylcarnitine [mitochondria] | several | - | SLC25A20 | -
MAR02278: Facilitated Diffusion | L-carnitine [cytosol] + L-palmitoylcarnitine [peroxisome] -> L-carnitine [peroxisome] + L-palmitoylcarnitine [cytosol] | several | - | - | -
MAR02278_REV: Facilitated Diffusion (reversible) | L-carnitine [peroxisome] + L-palmitoylcarnitine [cytosol] -> L-carnitine [cytosol] + L-palmitoylcarnitine [peroxisome] | several | - | - | -
MAR02279: Facilitated Diffusion | L-carnitine [cytosol] + linoleic-carnitine [peroxisome] -> L-carnitine [peroxisome] + linoleic-carnitine [cytosol] | several | - | - | -
MAR03026 | L-carnitine [cytosol] <-> L-carnitine [peroxisome] | several | - | SLC22A5 | -
MAR03027_REV: (reversible) | L-carnitine [peroxisome] + malonyl-carnitin [cytosol] -> L-carnitine [cytosol] + malonyl-carnitin [peroxisome] | several | - | - | -
MAR02280: Facilitated Diffusion | arachidonyl-carnitine [peroxisome] + L-carnitine [cytosol] -> arachidonyl-carnitine [cytosol] + L-carnitine [peroxisome] | several | - | - | -
MAR00111: Arachidonic Acid Transport into the Mitochondria | arachidonyl-carnitine [cytosol] <-> arachidonyl-carnitine [mitochondria] | several | - | SLC25A20 | -
MAR02757_EXP_1 | arachidonyl-carnitine [mitochondria] + L-carnitine [cytosol] -> arachidonyl-carnitine [cytosol] + L-carnitine [mitochondria] | several | - | SLC22A9 | -
MAR02757_REV_EXP_1: (reversible) | arachidonyl-carnitine [cytosol] + L-carnitine [mitochondria] -> arachidonyl-carnitine [mitochondria] + L-carnitine [cytosol] | several | - | SLC22A9 | -
MAR02757_EXP_2 | arachidonyl-carnitine [mitochondria] + L-carnitine [cytosol] -> arachidonyl-carnitine [cytosol] + L-carnitine [mitochondria] | several | - | SLC22A1 | -
MAR02757_REV_EXP_2: (reversible) | arachidonyl-carnitine [cytosol] + L-carnitine [mitochondria] -> arachidonyl-carnitine [mitochondria] + L-carnitine [cytosol] | several | - | SLC22A1 | -
MAR02757_EXP_3 | arachidonyl-carnitine [mitochondria] + L-carnitine [cytosol] -> arachidonyl-carnitine [cytosol] + L-carnitine [mitochondria] | several | - | SLC25A20 | -
MAR02757_REV_EXP_3: (reversible) | arachidonyl-carnitine [cytosol] + L-carnitine [mitochondria] -> arachidonyl-carnitine [mitochondria] + L-carnitine [cytosol] | several | - | SLC25A20 | -
MAR02757_EXP_4 | arachidonyl-carnitine [mitochondria] + L-carnitine [cytosol] -> arachidonyl-carnitine [cytosol] + L-carnitine [mitochondria] | several | - | SLC25A29 | -
MAR02757_REV_EXP_4: (reversible) | arachidonyl-carnitine [cytosol] + L-carnitine [mitochondria] -> arachidonyl-carnitine [mitochondria] + L-carnitine [cytosol] | several | - | SLC25A29 | -
MAR02757_EXP_5 | arachidonyl-carnitine [mitochondria] + L-carnitine [cytosol] -> arachidonyl-carnitine [cytosol] + L-carnitine [mitochondria] | several | - | SLC22A4 | -
MAR02757_REV_EXP_5: (reversible) | arachidonyl-carnitine [cytosol] + L-carnitine [mitochondria] -> arachidonyl-carnitine [mitochondria] + L-carnitine [cytosol] | several | - | SLC22A4 | -
MAR02340_REV: Active Transport (reversible) | L-carnitine [cytosol] + propanoyl-CoA [mitochondria] -> L-carnitine [mitochondria] + propanoyl-CoA [cytosol] | several | - | - | -
MAR00162 | L-carnitine [mitochondria] + L-octanoylcarnitine [cytosol] -> L-carnitine [cytosol] + L-octanoylcarnitine [mitochondria] | several | - | SLC25A20 | -
MAR02427_REV: Utilized Transport (reversible) | arachidonate [endoplasmic reticulum] + L-carnitine [cytosol] -> arachidonate [cytosol] + L-carnitine [endoplasmic reticulum] | several | - | - | -
MAR00078: Intracellular Transport | arachidonate [cytosol] <-> arachidonate [endoplasmic reticulum] | several | - | - | -
MAR00411 | arachidonate [cytosol] + ATP [cytosol] + H2O [cytosol] -> ADP [cytosol] + arachidonate [extracellular] + H+ [cytosol] + Pi [cytosol] | several | - | ABCA1 | -
MAR00408 | arachidonate [extracellular] -> arachidonate [cytosol] | several | - | SLC27A6 or FABP3 or SLC27A1 or CD36 or SLC27A3 or FABP2 or FABP1 or FABP7 or FABP5 or SLC27A4 or FABP6 or FABP4 or FABP12 or FABP9 | -
MAR00984 | arachidonate [cytosol] <-> arachidonate [nucleus] | several | - | - | -
MAR02424: ATP-Binding Cassette (ABC) Tcdb:3.A.1.203.3 | arachidonate [cytosol] + ATP [cytosol] + H2O [cytosol] -> ADP [cytosol] + arachidonate [peroxisome] + H+ [cytosol] + Pi [cytosol] | several | - | ABCD1 | -
MAR02427: Utilized Transport | arachidonate [cytosol] + L-carnitine [endoplasmic reticulum] -> arachidonate [endoplasmic reticulum] + L-carnitine [cytosol] | several | - | - | -
MAR02429_REV: Utilized Transport (reversible) | L-carnitine [cytosol] + palmitate [endoplasmic reticulum] -> L-carnitine [endoplasmic reticulum] + palmitate [cytosol] | several | - | - | -
MAR02429: Utilized Transport | L-carnitine [endoplasmic reticulum] + palmitate [cytosol] -> L-carnitine [cytosol] + palmitate [endoplasmic reticulum] | several | - | - | -
MAR02431_REV: Utilized Transport (reversible) | L-carnitine [cytosol] + oleate [endoplasmic reticulum] -> L-carnitine [endoplasmic reticulum] + oleate [cytosol] | several | - | - | -
MAR02431: Utilized Transport | L-carnitine [endoplasmic reticulum] + oleate [cytosol] -> L-carnitine [cytosol] + oleate [endoplasmic reticulum] | several | - | - | -
MAR02432_REV: Utilized Transport (reversible) | L-carnitine [cytosol] + stearidonic acid [endoplasmic reticulum] -> L-carnitine [endoplasmic reticulum] + stearidonic acid [cytosol] | several | - | - | -
MAR02432: Utilized Transport | L-carnitine [endoplasmic reticulum] + stearidonic acid [cytosol] -> L-carnitine [cytosol] + stearidonic acid [endoplasmic reticulum] | several | - | - | -
MAR02471_REV: Utilized Transport (reversible) | L-carnitine [cytosol] + linoleate [endoplasmic reticulum] -> L-carnitine [endoplasmic reticulum] + linoleate [cytosol] | several | - | - | -
MAR02471: Utilized Transport | L-carnitine [endoplasmic reticulum] + linoleate [cytosol] -> L-carnitine [cytosol] + linoleate [endoplasmic reticulum] | several | - | - | -
MAR02473: Utilized Transport | gamma-linolenate [endoplasmic reticulum] + L-carnitine [cytosol] -> gamma-linolenate [cytosol] + L-carnitine [endoplasmic reticulum] | several | - | - | -
MAR00403 | ATP [cytosol] + gamma-linolenate [cytosol] + H2O [cytosol] -> ADP [cytosol] + gamma-linolenate [extracellular] + H+ [cytosol] + Pi [cytosol] | several | - | ABCA1 | -
MAR00400 | gamma-linolenate [extracellular] -> gamma-linolenate [cytosol] | several | - | SLC27A6 or FABP3 or SLC27A1 or CD36 or SLC27A3 or FABP2 or FABP1 or FABP7 or FABP5 or SLC27A4 or FABP6 or FABP4 or FABP12 or FABP9 | -
MAR02476: Utilized Transport | L-carnitine [endoplasmic reticulum] + palmitolate [cytosol] -> L-carnitine [cytosol] + palmitolate [endoplasmic reticulum] | several | - | - | -
MAR02474: Utilized Transport | L-carnitine [cytosol] + linolenate [endoplasmic reticulum] -> L-carnitine [endoplasmic reticulum] + linolenate [cytosol] | several | - | - | -
MAR02777 | L-carnitine [cytosol] <-> L-carnitine [endoplasmic reticulum] | several | - | SLC22A5 | -
MAR02778_REV: (reversible) | L-carnitine [endoplasmic reticulum] + O-acetylcarnitine [cytosol] -> L-carnitine [cytosol] + O-acetylcarnitine [endoplasmic reticulum] | several | - | SLC22A5 | -
MAR02476_REV: Utilized Transport (reversible) | L-carnitine [cytosol] + palmitolate [endoplasmic reticulum] -> L-carnitine [endoplasmic reticulum] + palmitolate [cytosol] | several | - | - | -
MAR02783_REV_EXP_1: (reversible) | L-carnitine [endoplasmic reticulum] + malonyl-carnitin [cytosol] -> L-carnitine [cytosol] + malonyl-carnitin [endoplasmic reticulum] | several | - | SLC25A20 | -
MAR02477: Utilized Transport | dihomo-gamma-linolenate [endoplasmic reticulum] + L-carnitine [cytosol] -> dihomo-gamma-linolenate [cytosol] + L-carnitine [endoplasmic reticulum] | several | - | - | -
MAR00407 | ATP [cytosol] + dihomo-gamma-linolenate [cytosol] + H2O [cytosol] -> ADP [cytosol] + dihomo-gamma-linolenate [extracellular] + H+ [cytosol] + Pi [cytosol] | several | - | ABCA1 | -
MAR00404 | dihomo-gamma-linolenate [extracellular] -> dihomo-gamma-linolenate [cytosol] | several | - | SLC27A6 or FABP3 or SLC27A1 or CD36 or SLC27A3 or FABP2 or FABP1 or FABP7 or FABP5 or SLC27A4 or FABP6 or FABP4 or FABP12 or FABP9 | -
MAR02783_REV_EXP_2: (reversible) | L-carnitine [endoplasmic reticulum] + malonyl-carnitin [cytosol] -> L-carnitine [cytosol] + malonyl-carnitin [endoplasmic reticulum] | several | - | SLC25A29 | -
MAR02590 | L-carnitine [cytosol] -> L-carnitine [mitochondria] | several | - | SLC25A20 | -
MAR02340: Active Transport | L-carnitine [mitochondria] + propanoyl-CoA [cytosol] -> L-carnitine [cytosol] + propanoyl-CoA [mitochondria] | several | - | - | -
MAR02596_EXP_1 | L-carnitine [cytosol] + O-propanoylcarnitine [mitochondria] -> L-carnitine [mitochondria] + O-propanoylcarnitine [cytosol] | several | - | SLC25A20 | -
MAR02592_EXP_1 | L-carnitine [mitochondria] + O-acetylcarnitine [cytosol] -> L-carnitine [cytosol] + O-acetylcarnitine [mitochondria] | several | - | SLC25A20 | -
MAR02596_EXP_2 | L-carnitine [cytosol] + O-propanoylcarnitine [mitochondria] -> L-carnitine [mitochondria] + O-propanoylcarnitine [cytosol] | several | - | SLC25A29 | -
MAR02592_EXP_2 | L-carnitine [mitochondria] + O-acetylcarnitine [cytosol] -> L-carnitine [cytosol] + O-acetylcarnitine [mitochondria] | several | - | SLC25A29 | -
MAR02603_EXP_1 | dodecanoylcarnitine [mitochondria] + L-carnitine [cytosol] -> dodecanoylcarnitine [cytosol] + L-carnitine [mitochondria] | several | - | SLC22A9 | -
MAR02603_REV_EXP_1: (reversible) | dodecanoylcarnitine [cytosol] + L-carnitine [mitochondria] -> dodecanoylcarnitine [mitochondria] + L-carnitine [cytosol] | several | - | SLC22A9 | -
MAR02603_EXP_2 | dodecanoylcarnitine [mitochondria] + L-carnitine [cytosol] -> dodecanoylcarnitine [cytosol] + L-carnitine [mitochondria] | several | - | SLC22A1 | -
MAR02603_REV_EXP_2: (reversible) | dodecanoylcarnitine [cytosol] + L-carnitine [mitochondria] -> dodecanoylcarnitine [mitochondria] + L-carnitine [cytosol] | several | - | SLC22A1 | -
MAR02603_EXP_3 | dodecanoylcarnitine [mitochondria] + L-carnitine [cytosol] -> dodecanoylcarnitine [cytosol] + L-carnitine [mitochondria] | several | - | SLC25A20 | -
MAR02603_REV_EXP_3: (reversible) | dodecanoylcarnitine [cytosol] + L-carnitine [mitochondria] -> dodecanoylcarnitine [mitochondria] + L-carnitine [cytosol] | several | - | SLC25A20 | -
MAR02603_EXP_4 | dodecanoylcarnitine [mitochondria] + L-carnitine [cytosol] -> dodecanoylcarnitine [cytosol] + L-carnitine [mitochondria] | several | - | SLC25A29 | -
MAR02603_REV_EXP_4: (reversible) | dodecanoylcarnitine [cytosol] + L-carnitine [mitochondria] -> dodecanoylcarnitine [mitochondria] + L-carnitine [cytosol] | several | - | SLC25A29 | -
MAR02603_EXP_5 | dodecanoylcarnitine [mitochondria] + L-carnitine [cytosol] -> dodecanoylcarnitine [cytosol] + L-carnitine [mitochondria] | several | - | SLC22A4 | -
MAR02603_REV_EXP_5: (reversible) | dodecanoylcarnitine [cytosol] + L-carnitine [mitochondria] -> dodecanoylcarnitine [mitochondria] + L-carnitine [cytosol] | several | - | SLC22A4 | -
MAR02606_EXP_1 | L-carnitine [cytosol] + tridecanoylcarnitine [mitochondria] -> L-carnitine [mitochondria] + tridecanoylcarnitine [cytosol] | several | - | SLC22A9 | -
MAR02596_REV_EXP_1: (reversible) | L-carnitine [mitochondria] + O-propanoylcarnitine [cytosol] -> L-carnitine [cytosol] + O-propanoylcarnitine [mitochondria] | several | - | SLC25A20 | -
MAR02606_EXP_2 | L-carnitine [cytosol] + tridecanoylcarnitine [mitochondria] -> L-carnitine [mitochondria] + tridecanoylcarnitine [cytosol] | several | - | SLC22A1 | -
MAR02596_REV_EXP_2: (reversible) | L-carnitine [mitochondria] + O-propanoylcarnitine [cytosol] -> L-carnitine [cytosol] + O-propanoylcarnitine [mitochondria] | several | - | SLC25A29 | -
MAR02606_EXP_3 | L-carnitine [cytosol] + tridecanoylcarnitine [mitochondria] -> L-carnitine [mitochondria] + tridecanoylcarnitine [cytosol] | several | - | SLC25A20 | -
MAR02600_EXP_1 | L-carnitine [mitochondria] + malonyl-carnitin [cytosol] -> L-carnitine [cytosol] + malonyl-carnitin [mitochondria] | several | - | SLC22A9 | -
MAR02606_EXP_4 | L-carnitine [cytosol] + tridecanoylcarnitine [mitochondria] -> L-carnitine [mitochondria] + tridecanoylcarnitine [cytosol] | several | - | SLC25A29 | -
MAR02600_EXP_2 | L-carnitine [mitochondria] + malonyl-carnitin [cytosol] -> L-carnitine [cytosol] + malonyl-carnitin [mitochondria] | several | - | SLC22A1 | -
MAR02606_EXP_5 | L-carnitine [cytosol] + tridecanoylcarnitine [mitochondria] -> L-carnitine [mitochondria] + tridecanoylcarnitine [cytosol] | several | - | SLC22A4 | -
MAR02600_EXP_3 | L-carnitine [mitochondria] + malonyl-carnitin [cytosol] -> L-carnitine [cytosol] + malonyl-carnitin [mitochondria] | several | - | SLC25A20 | -
MAR02609_EXP_1 | L-carnitine [cytosol] + tetradecanoylcarnitine [mitochondria] -> L-carnitine [mitochondria] + tetradecanoylcarnitine [cytosol] | several | - | SLC22A9 | -
MAR02600_EXP_4 | L-carnitine [mitochondria] + malonyl-carnitin [cytosol] -> L-carnitine [cytosol] + malonyl-carnitin [mitochondria] | several | - | SLC25A29 | -
MAR02609_EXP_2 | L-carnitine [cytosol] + tetradecanoylcarnitine [mitochondria] -> L-carnitine [mitochondria] + tetradecanoylcarnitine [cytosol] | several | - | SLC22A1 | -
MAR02600_EXP_5 | L-carnitine [mitochondria] + malonyl-carnitin [cytosol] -> L-carnitine [cytosol] + malonyl-carnitin [mitochondria] | several | - | SLC22A4 | -
MAR02609_EXP_3 | L-carnitine [cytosol] + tetradecanoylcarnitine [mitochondria] -> L-carnitine [mitochondria] + tetradecanoylcarnitine [cytosol] | several | - | SLC25A20 | -
MAR02606_REV_EXP_1: (reversible) | L-carnitine [mitochondria] + tridecanoylcarnitine [cytosol] -> L-carnitine [cytosol] + tridecanoylcarnitine [mitochondria] | several | - | SLC22A9 | -
MAR02609_EXP_4 | L-carnitine [cytosol] + tetradecanoylcarnitine [mitochondria] -> L-carnitine [mitochondria] + tetradecanoylcarnitine [cytosol] | several | - | SLC25A29 | -
MAR02606_REV_EXP_2: (reversible) | L-carnitine [mitochondria] + tridecanoylcarnitine [cytosol] -> L-carnitine [cytosol] + tridecanoylcarnitine [mitochondria] | several | - | SLC22A1 | -
MAR02609_EXP_5 | L-carnitine [cytosol] + tetradecanoylcarnitine [mitochondria] -> L-carnitine [mitochondria] + tetradecanoylcarnitine [cytosol] | several | - | SLC22A4 | -
MAR02606_REV_EXP_3: (reversible) | L-carnitine [mitochondria] + tridecanoylcarnitine [cytosol] -> L-carnitine [cytosol] + tridecanoylcarnitine [mitochondria] | several | - | SLC25A20 | -
MAR02612_EXP_1 | L-carnitine [cytosol] + tetradecenoylcarnitine(5) [mitochondria] -> L-carnitine [mitochondria] + tetradecenoylcarnitine(5) [cytosol] | several | - | SLC22A9 | -
MAR02606_REV_EXP_4: (reversible) | L-carnitine [mitochondria] + tridecanoylcarnitine [cytosol] -> L-carnitine [cytosol] + tridecanoylcarnitine [mitochondria] | several | - | SLC25A29 | -
MAR02612_EXP_2 | L-carnitine [cytosol] + tetradecenoylcarnitine(5) [mitochondria] -> L-carnitine [mitochondria] + tetradecenoylcarnitine(5) [cytosol] | several | - | SLC22A1 | -
MAR02606_REV_EXP_5: (reversible) | L-carnitine [mitochondria] + tridecanoylcarnitine [cytosol] -> L-carnitine [cytosol] + tridecanoylcarnitine [mitochondria] | several | - | SLC22A4 | -
MAR02612_EXP_3 | L-carnitine [cytosol] + tetradecenoylcarnitine(5) [mitochondria] -> L-carnitine [mitochondria] + tetradecenoylcarnitine(5) [cytosol] | several | - | SLC25A20 | -
MAR02609_REV_EXP_1: (reversible) | L-carnitine [mitochondria] + tetradecanoylcarnitine [cytosol] -> L-carnitine [cytosol] + tetradecanoylcarnitine [mitochondria] | several | - | SLC22A9 | -
MAR02612_EXP_4 | L-carnitine [cytosol] + tetradecenoylcarnitine(5) [mitochondria] -> L-carnitine [mitochondria] + tetradecenoylcarnitine(5) [cytosol] | several | - | SLC25A29 | -
MAR02609_REV_EXP_2: (reversible) | L-carnitine [mitochondria] + tetradecanoylcarnitine [cytosol] -> L-carnitine [cytosol] + tetradecanoylcarnitine [mitochondria] | several | - | SLC22A1 | -
MAR02612_EXP_5 | L-carnitine [cytosol] + tetradecenoylcarnitine(5) [mitochondria] -> L-carnitine [mitochondria] + tetradecenoylcarnitine(5) [cytosol] | several | - | SLC22A4 | -
MAR02609_REV_EXP_3: (reversible) | L-carnitine [mitochondria] + tetradecanoylcarnitine [cytosol] -> L-carnitine [cytosol] + tetradecanoylcarnitine [mitochondria] | several | - | SLC25A20 | -
MAR02616_EXP_1 | L-carnitine [cytosol] + tetradecenoylcarnitine(7) [mitochondria] -> L-carnitine [mitochondria] + tetradecenoylcarnitine(7) [cytosol] | several | - | SLC22A9 | -
MAR02609_REV_EXP_4: (reversible) | L-carnitine [mitochondria] + tetradecanoylcarnitine [cytosol] -> L-carnitine [cytosol] + tetradecanoylcarnitine [mitochondria] | several | - | SLC25A29 | -
MAR02616_EXP_2 | L-carnitine [cytosol] + tetradecenoylcarnitine(7) [mitochondria] -> L-carnitine [mitochondria] + tetradecenoylcarnitine(7) [cytosol] | several | - | SLC22A1 | -
MAR02609_REV_EXP_5: (reversible) | L-carnitine [mitochondria] + tetradecanoylcarnitine [cytosol] -> L-carnitine [cytosol] + tetradecanoylcarnitine [mitochondria] | several | - | SLC22A4 | -
MAR02616_EXP_3 | L-carnitine [cytosol] + tetradecenoylcarnitine(7) [mitochondria] -> L-carnitine [mitochondria] + tetradecenoylcarnitine(7) [cytosol] | several | - | SLC25A20 | -
MAR02612_REV_EXP_1: (reversible) | L-carnitine [mitochondria] + tetradecenoylcarnitine(5) [cytosol] -> L-carnitine [cytosol] + tetradecenoylcarnitine(5) [mitochondria] | several | - | SLC22A9 | -
MAR02616_EXP_4 | L-carnitine [cytosol] + tetradecenoylcarnitine(7) [mitochondria] -> L-carnitine [mitochondria] + tetradecenoylcarnitine(7) [cytosol] | several | - | SLC25A29 | -
MAR02612_REV_EXP_2: (reversible) | L-carnitine [mitochondria] + tetradecenoylcarnitine(5) [cytosol] -> L-carnitine [cytosol] + tetradecenoylcarnitine(5) [mitochondria] | several | - | SLC22A1 | -
MAR02616_EXP_5 | L-carnitine [cytosol] + tetradecenoylcarnitine(7) [mitochondria] -> L-carnitine [mitochondria] + tetradecenoylcarnitine(7) [cytosol] | several | - | SLC22A4 | -
MAR02612_REV_EXP_3: (reversible) | L-carnitine [mitochondria] + tetradecenoylcarnitine(5) [cytosol] -> L-carnitine [cytosol] + tetradecenoylcarnitine(5) [mitochondria] | several | - | SLC25A20 | -
MAR02621_EXP_1 | L-carnitine [cytosol] + tetradecenoylcarnitine(9) [mitochondria] -> L-carnitine [mitochondria] + tetradecenoylcarnitine(9) [cytosol] | several | - | SLC22A9 | -
MAR02612_REV_EXP_4: (reversible) | L-carnitine [mitochondria] + tetradecenoylcarnitine(5) [cytosol] -> L-carnitine [cytosol] + tetradecenoylcarnitine(5) [mitochondria] | several | - | SLC25A29 | -
MAR02621_EXP_2 | L-carnitine [cytosol] + tetradecenoylcarnitine(9) [mitochondria] -> L-carnitine [mitochondria] + tetradecenoylcarnitine(9) [cytosol] | several | - | SLC22A1 | -
MAR02612_REV_EXP_5: (reversible) | L-carnitine [mitochondria] + tetradecenoylcarnitine(5) [cytosol] -> L-carnitine [cytosol] + tetradecenoylcarnitine(5) [mitochondria] | several | - | SLC22A4 | -
MAR02621_EXP_3 | L-carnitine [cytosol] + tetradecenoylcarnitine(9) [mitochondria] -> L-carnitine [mitochondria] + tetradecenoylcarnitine(9) [cytosol] | several | - | SLC25A20 | -